Cardiolipin Biosynthesis CL(14:1(11Z)/15:0/15:0/28:0) (SMP0008845, PW009703)

Organism: Saccharomyces cerevisiae
Category: Metabolite Pathway / Metabolic

Summary
The biosynthesis of cardiolipin (CL) begins in the endoplasmic reticulum. Glycerone phosphate interacts with an NADPH resulting in the release of NADP and glycerol 3-phosphate. Glycerol 3-phosphate reacts with glycerol-3-phosphate O-acyltransferase resulting in the release of 1-acyl-sn-glycerol 3-phosphate (lysophosphatidic acid or LysoPA). The resulting compound reacts with an acyl-CoA via lysophosphatidate acyltransferase, resulting in the release of a phosphatidic acid (PA or 1,2-diacyl-sn-glycerol 3-phosphate). Phosphatidic acid is transported to the mitochondrial outer membrane. Once in, it gets transported into the mitochondrial inner membrane. The phosphatidic acid reacts with cytidine triphosphate through a phosphatidate cytidyltransferase resulting in the release of a CDP-diacylglycerol (CDP-DG). The resulting compound reacts with a glycerol 3-phosphate through a CDP-diacylglycerol-glycerol-3-phosphate 3-phosphatidyltransferase resulting in the release of cytidine monophosphate and phosphatidylglycerophosphate (PGP). PGP reacts with phosphatidylglycerophosphatase GEP4 resulting in the release of phosphatidylglycerol (PG). PG reacts with a CDP-DG through a cardiolipin synthase resulting in the release of CL and cytidine monophosphate. Cardiolipin remodelling begins with the removal of an acyl chain to form 1-monolysocardiolipin (1-MLCL) via the lipase Cld1p. This is followed by the enzyme Taz1p transferring an acyl chain from a phospholipid (e.g. phosphatidylcholine) to reform cardiolipin.

Reactions
1. Hydrogen Ion + Glycerone phosphate + NADPH => NADP + Glycerol 3-phosphate
2. (2E)-Hexadecenoyl-CoA + Glycerol 3-phosphate => Coenzyme A + 1-palmitoylglycerol 3-phosphate; enzyme: Glycerol-3-phosphate O-acyltransferase (GPT2, SCT1)
3. Palmityl-CoA + 1-palmitoylglycerol 3-phosphate => Coenzyme A + PA(14:1(11Z)/15:0); enzyme: oleoyl-CoA: lysophosphatidate acyltransferase (LOA1, ALE1, TGL4, SLC1, TGL5)
4. Transport: PA(14:1(11Z)/15:0) [Mitochondrial Outer Membrane] => PA(14:1(11Z)/15:0) [Inner Membrane]; transporter: Ups1/Mdm35p heterodimer (UPS1, MDM35)
5. Transport: PA(14:1(11Z)/15:0) [Endoplasmic Reticulum] => PA(14:1(11Z)/15:0) [Mitochondrial Outer Membrane]; transporter: ERMES COMPLEX (MMM1, MDM12, MDM10, MDM34)
6. Cytidine triphosphate + Hydrogen Ion + PA(14:1(11Z)/15:0) => CDP-DG(14:1(11Z)/15:0) + Pyrophosphate; enzyme: Phosphatidate cytidylyltransferase (CDS1, TAM41); EC 2.7.7.41
7. CDP-DG(14:1(11Z)/15:0) + Glycerol 3-phosphate => Cytidine monophosphate + PGP(16:0/16:0) + Hydrogen Ion; enzyme: CDP-diacylglycerol--glycerol-3-phosphate 3-phosphatidyltransferase (PGS1); EC 2.7.8.5
8. Water + PGP(16:0/16:0) => PG(16:0/16:0) + Phosphate; enzyme: Phosphatidylglycerophosphatase GEP4, mitochondrial (GEP4); EC 3.1.3.27
9. CDP-DG(15:0/28:0) + PG(16:0/16:0) => Cytidine monophosphate + CL(14:1(11Z)/15:0/15:0/28:0) + Hydrogen Ion; enzyme: Cardiolipin synthase (CMP-forming) (CRD1); EC 2.7.8.41
10. CL(14:1(11Z)/15:0/15:0/28:0) => CL(14:1(11Z)/15:0/15:0/28:0) (the change is not specified)
11. CL(14:1(11Z)/15:0/15:0/28:0) => 1-MLCL(0:0/16:0/16:0/16:0); enzyme: lipase Cldp1 (CENPK1137D_3078)
12. 1-MLCL(0:0/16:0/16:0/16:0) => 2-MLCL(16:0/16:0/16:0/0:0)
13. 2-MLCL(16:0/16:0/16:0/0:0) => 2-MLCL(16:0/16:0/16:0/0:0) (the change is not specified)
14. 2-MLCL(16:0/16:0/16:0/0:0) => CL(14:1(11Z)/15:0/15:0/28:0); enzyme: transacylase Taz1p (CENPK1137D_1833)

Proteins
Glycerol-3-phosphate O-acyltransferase 2 (GPT2, P36148); Glycerol-3-phosphate O-acyltransferase 1 (SCT1, P32784); acyl-CoA:lyso-phospholipid acyltransferase (ALE1, Q08548); Probable 1-acyl-sn-glycerol-3-phosphate acyltransferase (SLC1, P33333); Lipase 4 (TGL4, P36165); Lysophosphatidic acid:oleoyl-CoA acyltransferase 1 (LOA1, Q06508); Lipase 5 (TGL5, Q12043); CDP-diacylglycerol--glycerol-3-phosphate 3-phosphatidyltransferase (PGS1, P25578); Phosphatidate cytidylyltransferase, mitochondrial (TAM41, P53230); Phosphatidylglycerophosphatase GEP4, mitochondrial (GEP4, P38812); Protein UPS1, mitochondrial (UPS1, Q05776); Mitochondrial distribution and morphology protein 34 (MDM34, P53083); Phosphatidate cytidylyltransferase (CDS1, P38221); Mitochondrial distribution and morphology protein 35 (MDM35, O60200); Maintenance of mitochondrial morphology protein 1 (MMM1, P41800); Mitochondrial distribution and morphology protein 10 (MDM10, P18409); Mitochondrial distribution and morphology protein 12 (MDM12, Q92328); Cardiolipin synthase (CMP-forming) (CRD1, Q07560); lipase Cldp1 (CENPK1137D_3078, N1P9W4); transacylase Taz1p (CENPK1137D_1833, N1NWI7)

Metabolites
(2E)-Hexadecenoyl-CoA; 1-MLCL(0:0/16:0/16:0/16:0); 1-palmitoylglycerol 3-phosphate; 2-MLCL(16:0/16:0/16:0/0:0); CDP-DG(14:1(11Z)/15:0); CDP-DG(15:0/28:0); CL(14:1(11Z)/15:0/15:0/28:0); Coenzyme A; Cytidine monophosphate; Cytidine triphosphate; Glycerol 3-phosphate; Glycerone phosphate; Hydrogen Ion; NADP; NADPH; PA(14:1(11Z)/15:0); PG(16:0/16:0); PGP(16:0/16:0); Palmityl-CoA; Phosphate; Pyrophosphate; Water

References
PMID 8196651, PMID 7961476, PMID 15210723, PMID 7476212, PMID 8789261, PMID 9169874, PMID 11544256, PMID 8196765, PMID 24374639, PMID 7608137, PMID 1332308, PMID 8972579, PMID 8203164